One subsystem of 264.27 (emmamglass/Bacterial_Pathogens_GENRE_Database), a genome-scale metabolic model of Francisella tularensis subsp. novicida: 4 reactions and 2 genes.
The model file names no subsystems; reactions are grouped by the subsystem or pathway that their identifiers have in BiGG, VMH, KEGG or MetaCyc, so a group may be only a fragment of its pathway.
Identifiers like ftd:AS84_492 are KEGG genes, often of other species, which seem to stand in for this genome's matching genes.

1. rxn07804, EC 1.-.-.-
   Trinitrotoluene + 2 NADPH + 2 H+ <-> 4-Hydroxylamino-2,6-dinitrotoluene + H2O + 2 NADP  (cytosol)
   Genes: ftd:AS84_492

2. rxn07807, EC 1.-.-.-
   2 NADH + 2 H+ + Trinitrotoluene <-> H2O + 2 NAD + 4-Hydroxylamino-2,6-dinitrotoluene  (cytosol)
   Genes: ftd:AS84_492

3. rxn07832, EC 1.-.-.-
   2 NADH + 2 H+ + Trinitrotoluene <-> 2-Hydroxylamino-4,6-dinitrotoluene + H2O + 2 NAD  (cytosol)
   Genes: ftd:AS84_492

4. rxn07824, EC 1.12.99.6, 1.2.7.1, 1.2.99.2
   2,4-Diamino-6-nitrotoluene <-> 2,4-Diamino-6-hydroxylaminotoluene  (cytosol)
   Genes: mig:Metig_1379

Subsystem: Nitrotoluene degradation